Metabolic pathways - Nicotiana tabacum (common tobacco) (part 14 of 15)
KEGG pathway nta01100
Organism: Nicotiana tabacum (common tobacco) (Eukaryotes > Plants > Eudicots > Nightshade family)
The steps and any description are KEGG's general ones. This genome's genes are matched to them by orthology.

## Further reactions
alpha-D-Xylose 1-phosphate <=> UDP-D-xylose. UTP + alpha-D-Xylose 1-phosphate <=> Diphosphate + UDP-D-xylose (R01471, EC 2.7.7.64). Catalysed by UDP-sugar pyrophosphorylase: 107804078, 107808766.
Deoxycytidine <=> dCMP. dCMP + H2O <=> Deoxycytidine + Orthophosphate (R01664, EC 3.1.3.5, 3.1.3.89). Catalysed by 5'/3'-nucleotidase: 107785519, 107786271, 107799132, 107800420, 107819473, 107822872, 107825669, 107827844; 5'-deoxynucleotidase: 107762621, 107800937, 107814067, 107817745, 107832532.
Butanoic acid <=> Butanoyl-CoA. ATP + Butanoic acid + CoA <=> AMP + Diphosphate + Butanoyl-CoA (R01176, EC 6.2.1.2). Catalysed by acetate/butyrate---CoA ligase: 107763644, 107787646, 107791229, 107806807, 107809019.
Pyridoxal <=> Pyridoxine. Pyridoxine + NADP+ <=> Pyridoxal + NADPH + H+ (R01708, EC 1.1.1.65). Catalysed by pyridoxine 4-dehydrogenase: 107768132, 107810859.
Pyridoxal <=> Pyridoxamine. Pyridoxamine + H2O + Oxygen <=> Pyridoxal + Ammonia + Hydrogen peroxide (R01710, EC 1.4.3.5). Catalysed by pyridoxamine 5'-phosphate oxidase: 107760107, 107790400.
Pyridoxal <=> Pyridoxine. Pyridoxine + Oxygen <=> Pyridoxal + Hydrogen peroxide (R01711, EC 1.4.3.5). Catalysed by pyridoxamine 5'-phosphate oxidase: 107760107, 107790400.
(R)-S-Lactoylglutathione <=> (R)-Lactate. (R)-S-Lactoylglutathione + H2O <=> Glutathione + (R)-Lactate (R01736, EC 3.1.2.6). Catalysed by hydroxyacylglutathione hydrolase: 107763231, 107784170, 107812374, 107828289, 107831370.
ADP-ribose <=> alpha-D-Ribose 1-phosphate. ADP-ribose + H2O <=> alpha-D-Ribose 1-phosphate + AMP (R01885, EC 3.6.1.21). Catalysed by ADP-sugar diphosphatase: 107800527, 107828096.
D-Glucosamine <=> D-Glucosamine 6-phosphate. ATP + D-Glucosamine <=> ADP + D-Glucosamine 6-phosphate (R01961, EC 2.7.1.1). Catalysed by hexokinase: Hxk3, Hxk4b, 107780856, 107787915, Hxk6, Hxk2, Hxk1, 107803594, Hxk1a, Hxk4a, 107816110, 107819667.
(S)-Limonene <=> Geranyl diphosphate. Geranyl diphosphate <=> (S)-Limonene + Diphosphate (R02013, EC 4.2.3.16). Catalysed by (-)-camphene/tricyclene/(4S)-limonene/myrcene synthase: 107785945, 107787835.
O-Acetyl-L-homoserine <=> L-Homocysteine. O-Acetyl-L-homoserine + Thiosulfate + Thioredoxin + H+ <=> L-Homocysteine + Sulfite + Thioredoxin disulfide + Acetate (R02026). Catalysed by cystathionine gamma-synthase: 107762350, 107771605, 107774020, 107803531, 107814266, metB.
Imidazole-4-acetaldehyde <=> Imidazole-4-acetate. Imidazole-4-acetaldehyde + NAD+ + H2O <=> Imidazole-4-acetate + NADH + H+ (R04065, EC 1.2.1.3). Catalysed by aldehyde dehydrogenase (NAD+): 107764230, 107766679, 107766867, 107775989, 107777569, 107782067, 107783944, 107794974, 107797234, 107801292, 107801557, 107802760, 107810490, 107823625; aldehyde dehydrogenase family 7 member A1: 107796971, 107816273.
5alpha-Pregnane-3,20-dione <=> Progesterone. 5alpha-Pregnane-3,20-dione + NADP+ <=> Progesterone + NADPH + H+ (R02208, EC 1.3.1.22). Catalysed by 3-oxo-5-alpha-steroid 4-dehydrogenase 1: 107775832; 3-oxo-5-alpha-steroid 4-dehydrogenase 3 / polyprenol reductase: 107767964, 107787404.
Arachidonate <=> Phosphatidylcholine. Phosphatidylcholine + H2O <=> 1-Acyl-sn-glycero-3-phosphocholine + Arachidonate (R01317, EC 3.1.1.4). Catalysed by secretory phospholipase A2: 107799736, t2pla2; TAG lipase / steryl ester hydrolase / phospholipase A2 / LPA acyltransferase: 107776305, 107786500, 107786666, 107807884.
Nicotinamide-beta-riboside <=> Nicotinamide D-ribonucleotide. Nicotinamide D-ribonucleotide + H2O <=> Nicotinamide-beta-riboside + Orthophosphate (R02323, EC 3.1.3.5). Catalysed by 5'/3'-nucleotidase: 107785519, 107786271, 107799132, 107800420, 107819473, 107822872, 107825669, 107827844.
Nicotinamide D-ribonucleotide <=> NAD+. NAD+ + H2O <=> AMP + Nicotinamide D-ribonucleotide (R00103, EC 3.6.1.22, 3.6.1.9). Catalysed by ectonucleotide pyrophosphatase/phosphodiesterase family member 1/3: 107800907, 107819665; NAD+ diphosphatase: 107764471, 107769046.
Nicotinamide D-ribonucleotide <=> NAD+. ATP + Nicotinamide D-ribonucleotide <=> Diphosphate + NAD+ (R00137, EC 2.7.7.1, 2.7.7.18). Catalysed by nicotinamide mononucleotide adenylyltransferase: 107809265, 107811914.
Deoxycytidine <=> Deoxyuridine. Deoxycytidine + H2O <=> Deoxyuridine + Ammonia (R02485, EC 3.5.4.5). Catalysed by cytidine deaminase: 107790942, 107821611, 107823643.
Deoxyuridine <=> dUMP. ATP + Deoxyuridine <=> ADP + dUMP (R02099, EC 2.7.1.21). Catalysed by thymidine kinase: 107762488, 107769449, 107789082, 107804836, 107807865, 107820953.
Deoxyuridine <=> dUMP. dUMP + H2O <=> Deoxyuridine + Orthophosphate (R02102, EC 3.1.3.5, 3.1.3.89). Catalysed by 5'/3'-nucleotidase: 107785519, 107786271, 107799132, 107800420, 107819473, 107822872, 107825669, 107827844; 5'-deoxynucleotidase: 107762621, 107800937, 107814067, 107817745, 107832532.
Cinnamaldehyde <=> Cinnamoyl-CoA. Cinnamaldehyde + CoA + NADP+ <=> Cinnamoyl-CoA + NADPH + H+ (R02506, EC 1.2.1.44). Catalysed by cinnamoyl-CoA reductase: 107767921, 107768715, 107815050, 107816628.
Cinnamoyl-CoA <=> trans-Cinnamate. ATP + trans-Cinnamate + CoA <=> AMP + Diphosphate + Cinnamoyl-CoA (R02255, EC 6.2.1.12). Catalysed by 4-coumarate--CoA ligase: 107761111, 107761282, 107766072, 107767884, 107769758, 107785405, 107787414, 107790326, 107793030, 4CL2, 107797035, 107798422, 4CL1, 107803813, 107803965, 107810554, 107814113, 107815751, 107824957, 107826655, 107831218.
(R)-S-Lactoylglutathione <=> Methylglyoxal. (R)-S-Lactoylglutathione <=> Glutathione + Methylglyoxal (R02530, EC 4.4.1.5). Catalysed by lactoylglutathione lyase: 107764558, 107767887, 107769364, 107782965, 107794120, 107798087, 107805164, 107813142, 107816579, 107828196.
Prostaglandin F2alpha <=> Prostaglandin E2. Prostaglandin F2alpha + NADP+ <=> Prostaglandin E2 + NADPH + H+ (R02581, EC 1.1.1.184, 1.1.1.189). Catalysed by carbonyl reductase 1: 107769189, 107772180, 107780469, 107781563, 107793914, 107810410, 107820627, 107821771.
Prostaglandin E2 <=> Prostaglandin H2. Prostaglandin H2 <=> Prostaglandin E2 (R02265, EC 5.3.99.3). Catalysed by microsomal prostaglandin-E synthase 2: 107827557, 107828701; cytosolic prostaglandin-E synthase: 107767457, 107793601, 107794812.
N-Trimethyl-2-aminoethylphosphonate <=> CMP-N-trimethyl-2-aminoethylphosphonate. CTP + N-Trimethyl-2-aminoethylphosphonate <=> Diphosphate + CMP-N-trimethyl-2-aminoethylphosphonate (R02590, EC 2.7.7.15). Catalysed by choline-phosphate cytidylyltransferase: 107760631, 107768888, 107779719, 107816866.
beta-D-Fructose 2,6-bisphosphate <=> beta-D-Fructose 6-phosphate. beta-D-Fructose 2,6-bisphosphate + H2O <=> beta-D-Fructose 6-phosphate + Orthophosphate (R02731, EC 3.1.3.46). Catalysed by 6-phosphofructo-2-kinase / fructose-2,6-biphosphatase 3: 107763053, 107767398, 107786367.
beta-D-Fructose 6-phosphate <=> alpha-D-Glucose 6-phosphate. alpha-D-Glucose 6-phosphate <=> beta-D-Fructose 6-phosphate (R02740, EC 5.3.1.9). Catalysed by glucose-6-phosphate isomerase: 107788918, GPI, 107819267, 107825825.
2-Deoxy-D-ribose 5-phosphate <=> Deoxyribose. 2-Deoxy-D-ribose 5-phosphate + ADP <=> Deoxyribose + ATP (R02750, EC 2.7.1.15). Catalysed by ribokinase: 107775815, 107796802.
3-Oxoacyl-[acyl-carrier protein] <=> (3R)-3-Hydroxyacyl-[acyl-carrier protein]. (3R)-3-Hydroxyacyl-[acyl-carrier protein] + NADP+ <=> 3-Oxoacyl-[acyl-carrier protein] + NADPH + H+ (R02767, EC 1.1.1.100). Catalysed by 3-oxoacyl-[acyl-carrier protein] reductase: 107761555, 107764635, 107770582, 107774081, 107775742, 107787149, 107789090, 107790362, 107805249, 107811394, 107825415.
(3R)-3-Hydroxyacyl-[acyl-carrier protein] <=> trans-2,3-Dehydroacyl-[acyl-carrier protein]. (3R)-3-Hydroxyacyl-[acyl-carrier protein] <=> trans-2,3-Dehydroacyl-[acyl-carrier protein] + H2O (R10208, EC 4.2.1.59). Catalysed by 3-hydroxyacyl-[acyl-carrier-protein] dehydratase: HD, 107805007, 107829909, 107830509.
UDPMurNAc(oyl-L-Ala-D-gamma-Glu-L-Lys-D-Ala-D-Ala) <=> MurAc(oyl-L-Ala-D-gamma-Glu-L-Lys-D-Ala-D-Ala)-diphospho-undecaprenol. UDPMurNAc(oyl-L-Ala-D-gamma-Glu-L-Lys-D-Ala-D-Ala) + di-trans,poly-cis-Undecaprenyl phosphate <=> UMP + MurAc(oyl-L-Ala-D-gamma-Glu-L-Lys-D-Ala-D-Ala)-diphospho-undecaprenol (R05629, EC 2.7.8.13). Catalysed by phospho-N-acetylmuramoyl-pentapeptide-transferase: 107774432, 107780930.
MurAc(oyl-L-Ala-D-gamma-Glu-L-Lys-D-Ala-D-Ala)-diphospho-undecaprenol <=> Undecaprenyl-diphospho-N-acetylmuramoyl-(N-acetylglucosamine)-L-alanyl-gamma-D-glutamyl-L-lysyl-D-alanyl-D-alanine. MurAc(oyl-L-Ala-D-gamma-Glu-L-Lys-D-Ala-D-Ala)-diphospho-undecaprenol + UDP-N-acetyl-alpha-D-glucosamine <=> Undecaprenyl-diphospho-N-acetylmuramoyl-(N-acetylglucosamine)-L-alanyl-gamma-D-glutamyl-L-lysyl-D-alanyl-D-alanine + UDP (R05662, EC 2.4.1.227). Catalysed by UDP-N-acetylglucosamine--N-acetylmuramyl-(pentapeptide) pyrophosphoryl-undecaprenol N-acetylglucosamine transferase: 107793075, 107825791.
XTP <=> Xanthosine 5'-phosphate. XTP + H2O <=> Xanthosine 5'-phosphate + Diphosphate (R02720, EC 3.6.1.66). Catalysed by XTP/dITP diphosphohydrolase: 107767540, 107783471, 107827163.
Tropine <=> Tropinone. Tropine + NADP+ <=> Tropinone + NADPH + H+ (R02832, EC 1.1.1.206). Catalysed by tropinone reductase I: 107761211, 107767554, 107768913, 107775763, 107778082, 107781816, 107794524, 107795610, 107798756, 107814624, 107827959, 107829637, 107829638.
Pantetheine <=> Pantetheine 4'-phosphate. ATP + Pantetheine <=> ADP + Pantetheine 4'-phosphate (R02971, EC 2.7.1.33). Catalysed by type II pantothenate kinase: 107823469, 107829046.
Leukotriene B4 <=> Leukotriene A4. Leukotriene A4 + H2O <=> Leukotriene B4 (R03057, EC 3.3.2.6). Catalysed by leukotriene-A4 hydrolase: 107769631, 107776257, 107784886, 107814668.
3-Mercaptolactate <=> Mercaptopyruvate. 3-Mercaptolactate + NAD+ <=> Mercaptopyruvate + NADH + H+ (R03104, EC 1.1.1.27). Catalysed by L-lactate dehydrogenase: 107764593, 107777573, 107780728, 107803141, 107806030.
Kaempferol <=> Dihydrokaempferol. Dihydrokaempferol + 2-Oxoglutarate + Oxygen <=> Kaempferol + Succinate + CO2 + H2O (R03126, EC 1.14.20.6). Catalysed by flavonol synthase: FLS1, NtFLS.
O-Acetyl-L-homoserine <=> L-Cystathionine. O-Acetyl-L-homoserine + L-Cysteine <=> L-Cystathionine + Acetate (R03217, EC 2.5.1.48). Catalysed by cystathionine gamma-synthase: 107762350, 107771605, 107774020, 107803531, 107814266, metB.
4-Trimethylammoniobutanal <=> 4-Trimethylammoniobutanoate. 4-Trimethylammoniobutanal + NAD+ + H2O <=> 4-Trimethylammoniobutanoate + NADH + H+ (R03283, EC 1.2.1.3). Catalysed by aldehyde dehydrogenase (NAD+): 107764230, 107766679, 107766867, 107775989, 107777569, 107782067, 107783944, 107794974, 107797234, 107801292, 107801557, 107802760, 107810490, 107823625; aldehyde dehydrogenase family 7 member A1: 107796971, 107816273.
(R)-3-(4-Hydroxyphenyl)lactate <=> 3-(4-Hydroxyphenyl)pyruvate. (R)-3-(4-Hydroxyphenyl)lactate + NAD+ <=> 3-(4-Hydroxyphenyl)pyruvate + NADH + H+ (R03337, EC 1.1.1.237). Catalysed by hydroxyphenylpyruvate reductase: 107815351, 107815507.
(R)-3-(4-Hydroxyphenyl)lactate <=> 3-(4-Hydroxyphenyl)pyruvate. (R)-3-(4-Hydroxyphenyl)lactate + NADP+ <=> 3-(4-Hydroxyphenyl)pyruvate + NADPH + H+ (R03339, EC 1.1.1.237). Catalysed by hydroxyphenylpyruvate reductase: 107815351, 107815507.
(R)-3-(3,4-Dihydroxyphenyl)lactate <=> 3-(3,4-Dihydroxyphenyl)pyruvate. (R)-3-(3,4-Dihydroxyphenyl)lactate + NAD+ <=> 3-(3,4-Dihydroxyphenyl)pyruvate + NADH + H+ (R03373, EC 1.1.1.237). Catalysed by hydroxyphenylpyruvate reductase: 107815351, 107815507.
1D-myo-Inositol 3,4,5,6-tetrakisphosphate <=> 1D-myo-Inositol 1,3,4,5,6-pentakisphosphate. ATP + 1D-myo-Inositol 3,4,5,6-tetrakisphosphate <=> ADP + 1D-myo-Inositol 1,3,4,5,6-pentakisphosphate (R03479, EC 2.7.1.134). Catalysed by inositol-1,3,4-trisphosphate 5/6-kinase / inositol-tetrakisphosphate 1-kinase: 107764060, 107770443, 107778733, 107785683, 107799749, 107804003, 107813251, 107813668, 107814144, 107815734, 107830477, 107832605.
2-Hydroxyglutarate <=> 2-Oxoglutarate. 2-Hydroxyglutarate + FAD <=> 2-Oxoglutarate + FADH2 (R03534, EC 1.1.99.2). Catalysed by 2-hydroxyglutarate dehydrogenase: 107788841, 107819020.
3'-AMP <=> Adenosine. 3'-AMP + H2O <=> Adenosine + Orthophosphate (R01562, EC 3.1.3.6). Catalysed by 5'/3'-nucleotidase: 107785519, 107786271, 107799132, 107800420, 107819473, 107822872, 107825669, 107827844.
3'-UMP <=> Uridine. 3'-UMP + H2O <=> Uridine + Orthophosphate (R01877, EC 3.1.3.6). Catalysed by 5'/3'-nucleotidase: 107785519, 107786271, 107799132, 107800420, 107819473, 107822872, 107825669, 107827844.
Cyanate <=> Carbamate. Cyanate + H+ + HCO3- <=> CO2 + Carbamate (R03546, EC 4.2.1.104). Catalysed by cyanate lyase: 107801183, 107821369.
Carbamate <=> Carbamoyl phosphate. ATP + Carbamate <=> ADP + Carbamoyl phosphate (R01395, EC 6.3.5.5). Catalysed by carbamoyl-phosphate synthase large subunit: CARB, 107823266; carbamoyl-phosphate synthase small subunit: 107778194, 107793380.
L-Selenocysteine <=> L-Alanine + Hydrogen selenide. L-Selenocysteine + Reduced acceptor <=> Hydrogen selenide + L-Alanine + Acceptor (R03599, EC 4.4.1.16). Catalysed by cysteine desulfurase / selenocysteine lyase: 107790197, 107793129.
(9Z,11E)-(13S)-13-Hydroperoxyoctadeca-9,11-dienoic acid <=> Linoleate. Linoleate + Oxygen <=> (9Z,11E)-(13S)-13-Hydroperoxyoctadeca-9,11-dienoic acid (R03626, EC 1.13.11.12). Catalysed by lipoxygenase: 107771567, 107775404, 107794389, 107800317, 107800325, ACRE44, 107820064, 107828143, 107829038, 107829039.
Linoleate <=> Phosphatidylcholine. Phosphatidylcholine + H2O <=> 1-Acyl-sn-glycero-3-phosphocholine + Linoleate (R07064, EC 3.1.1.4). Catalysed by secretory phospholipase A2: 107799736, t2pla2; TAG lipase / steryl ester hydrolase / phospholipase A2 / LPA acyltransferase: 107776305, 107786500, 107786666, 107807884.
Glutaminyl-tRNA <=> L-Glutamine. ATP + L-Glutamine + tRNA(Gln) <=> AMP + Diphosphate + Glutaminyl-tRNA (R03652, EC 6.1.1.18). Catalysed by glutaminyl-tRNA synthetase: 107775454.
Aminoacetone <=> Methylglyoxal. Aminoacetone + H2O + Oxygen <=> Methylglyoxal + Ammonia + Hydrogen peroxide (R02529, EC 1.4.3.21). Catalysed by primary-amine oxidase: 107759078, NtMPO2, 107764910, 107767983, DAO1, 107777119, 107778057, cuAO, 107795029, MPO1, 107813960, 107832319.
Phylloquinone <=> Phylloquinol. Phylloquinone + NADH + H+ <=> Phylloquinol + NAD+ (R03816, EC 1.6.5.2). Catalysed by NAD(P)H dehydrogenase (quinone): 107761412, 107761616, 107762151, 107765136, 107786342, 107786454, 107788535, 107790925, 107793479, 107797989, 107805876, 107808878, 107817434, 107820139, 107829401.
Tryparedoxin <=> Tryparedoxin disulfide. 2'-Deoxyribonucleoside diphosphate + Tryparedoxin disulfide + H2O <=> Ribonucleoside diphosphate + Tryparedoxin (R08363, EC 1.17.4.1). Catalysed by ribonucleoside-diphosphate reductase subunit M1: 107770366, 107803584, RNR1b, 107829206; ribonucleoside-diphosphate reductase subunit M2: 107781035, 107807196.
Protein lysine <=> Protein N6-methyl-L-lysine. Protein lysine + S-Adenosyl-L-methionine <=> Protein N6-methyl-L-lysine + S-Adenosyl-L-homocysteine (R03875, EC 2.1.1.354, 2.1.1.355, 2.1.1.356, 2.1.1.357, 2.1.1.368, 2.1.1.369, 2.1.1.60). Catalysed by [histone H3]-lysine9 N-trimethyltransferase EHMT: 107771580, 107776831, 107785273, 107810602, 107825141, 107832023; [histone H3]-lysine4/36 N-trimethyltransferase SMYD: 107763086, 107805261; [histone H3]-lysine27 N-trimethyltransferase EZH2: 107769800, 107801572; [histone H3]-lysine36 N-dimethyltransferase SETMAR: 107795654, 107796520; calmodulin-lysine N-methyltransferase: 107773212, 107795679, 107831011; [histone H3]-lysine4 N-trimethyltransferase ATXR3: 107799314, 107829313; [histone H3]-lysine9 N-dimethyltransferase: 107759396, NtSet1 (107761901), 107777978; [histone H3]-lysine27 N-methyltransferase: 107765939, 107770913, 107780267, 107784926, 107788325.
Protein N6-methyl-L-lysine <=> Protein N6,N6-dimethyl-L-lysine. S-Adenosyl-L-methionine + Protein N6-methyl-L-lysine <=> S-Adenosyl-L-homocysteine + Protein N6,N6-dimethyl-L-lysine (R04866, EC 2.1.1.354, 2.1.1.355, 2.1.1.356, 2.1.1.357, 2.1.1.368, 2.1.1.60). Catalysed by [histone H3]-lysine9 N-trimethyltransferase EHMT: 107771580, 107776831, 107785273, 107810602, 107825141, 107832023; [histone H3]-lysine4/36 N-trimethyltransferase SMYD: 107763086, 107805261; [histone H3]-lysine27 N-trimethyltransferase EZH2: 107769800, 107801572; [histone H3]-lysine36 N-dimethyltransferase SETMAR: 107795654, 107796520; calmodulin-lysine N-methyltransferase: 107773212, 107795679, 107831011; [histone H3]-lysine4 N-trimethyltransferase ATXR3: 107799314, 107829313; [histone H3]-lysine9 N-dimethyltransferase: 107759396, NtSet1, 107777978.
Protein N6,N6-dimethyl-L-lysine <=> Protein N6,N6,N6-trimethyl-L-lysine. S-Adenosyl-L-methionine + Protein N6,N6-dimethyl-L-lysine <=> S-Adenosyl-L-homocysteine + Protein N6,N6,N6-trimethyl-L-lysine (R04867, EC 2.1.1.354, 2.1.1.355, 2.1.1.356, 2.1.1.60). Catalysed by [histone H3]-lysine9 N-trimethyltransferase EHMT: 107771580, 107776831, 107785273, 107810602, 107825141, 107832023; [histone H3]-lysine4/36 N-trimethyltransferase SMYD: 107763086, 107805261; [histone H3]-lysine27 N-trimethyltransferase EZH2: 107769800, 107801572; calmodulin-lysine N-methyltransferase: 107773212, 107795679, 107831011; [histone H3]-lysine4 N-trimethyltransferase ATXR3: 107799314, 107829313.
Glutaminyl-tRNA <=> L-Glutamyl-tRNA(Gln). Glutaminyl-tRNA + L-Glutamate + Orthophosphate + ADP <=> L-Glutamyl-tRNA(Gln) + L-Glutamine + ATP + H2O (R03905, EC 6.3.5.7). Catalysed by aspartyl-tRNA(Asn)/glutamyl-tRNA(Gln) amidotransferase subunit A: 107763882, 107799243; aspartyl-tRNA(Asn)/glutamyl-tRNA(Gln) amidotransferase subunit B: 107796312, 107806846; aspartyl-tRNA(Asn)/glutamyl-tRNA(Gln) amidotransferase subunit C: 107773008, 107829308.
1,4-beta-D-Xylan <=> UDP-D-xylose. UDP-D-xylose + 1,4-beta-D-Xylan <=> UDP + 1,4-beta-D-Xylan (R03928, EC 2.4.2.24). Catalysed by 1,4-beta-D-xylan synthase: 107771119, 107781415.
3'-CMP <=> Cytidine. 3'-CMP + H2O <=> Cytidine + Orthophosphate (R02370, EC 3.1.3.6). Catalysed by 5'/3'-nucleotidase: 107785519, 107786271, 107799132, 107800420, 107819473, 107822872, 107825669, 107827844.
3-Hydroxyisovaleryl-CoA <=> 3-Methylcrotonyl-CoA. 3-Hydroxyisovaleryl-CoA <=> 3-Methylcrotonyl-CoA + H2O (R04137, EC 4.2.1.17). Catalysed by enoyl-CoA hydratase: 107802869, 107823313.
Globoside <=> alpha-D-Galactosyl-(1->4)-beta-D-galactosyl-(1->4)-beta-D-glucosyl-(1<->1)-ceramide. alpha-D-Galactosyl-(1->4)-beta-D-galactosyl-(1->4)-beta-D-glucosyl-(1<->1)-ceramide + N-Acetyl-D-galactosamine <=> Globoside + H2O (R04184, EC 3.2.1.52). Catalysed by hexosaminidase: 107763291, 107803148, 107820274, 107820709, 107821265, 107824971.
alpha-D-Galactosyl-(1->4)-beta-D-galactosyl-(1->4)-beta-D-glucosyl-(1<->1)-ceramide <=> Lactosylceramide. alpha-D-Galactosyl-(1->4)-beta-D-galactosyl-(1->4)-beta-D-glucosyl-(1<->1)-ceramide + H2O <=> D-Galactose + Lactosylceramide (R03618, EC 3.2.1.22). Catalysed by alpha-galactosidase: 107769425, 107770900, 107779897, 107793428, 107798945, 107801489, 107830401, 107831499, 107831502.
(2S,3S)-3-Hydroxy-2-methylbutanoyl-CoA <=> 2-Methylbut-2-enoyl-CoA. (2S,3S)-3-Hydroxy-2-methylbutanoyl-CoA <=> 2-Methylbut-2-enoyl-CoA + H2O (R04204, EC 4.2.1.17). Catalysed by enoyl-CoA hydratase: 107802869, 107823313.
2-Methylbut-2-enoyl-CoA <=> (S)-2-Methylbutanoyl-CoA. (S)-2-Methylbutanoyl-CoA + Acceptor <=> 2-Methylbut-2-enoyl-CoA + Reduced acceptor (R03172, EC 1.3.8.7). Catalysed by acyl-CoA dehydrogenase: 107764289, 107781883.
2-Aminoethylphosphonate <=> CMP-2-aminoethylphosphonate. CTP + 2-Aminoethylphosphonate <=> Diphosphate + CMP-2-aminoethylphosphonate (R04247, EC 2.7.7.14). Catalysed by ethanolamine-phosphate cytidylyltransferase: 107769594, 107787479, 107793098, 107807648, 107828254, 107830053.
CMP-2-aminoethylphosphonate <=> Diacylglyceryl-2-aminoethylphosphonate. CMP-2-aminoethylphosphonate + 1,2-Diacyl-sn-glycerol <=> CMP + Diacylglyceryl-2-aminoethylphosphonate (R04920, EC 2.7.8.1). Catalysed by ethanolaminephosphotransferase: 107795102, 107817652.
O-1-Alk-1-enyl-2-acyl-sn-glycero-3-phosphoethanolamine <=> 1-Alkenyl-2-acylglycerol. O-1-Alk-1-enyl-2-acyl-sn-glycero-3-phosphoethanolamine + H2O <=> 1-Alkenyl-2-acylglycerol + Ethanolamine phosphate (R07381, EC 3.1.4.3). Catalysed by phospholipase C: 107760606, 107770634, 107775349, 107775713, 107779984, 107799394, 107801781, 107812485, 107821175.
O-1-Alk-1-enyl-2-acyl-sn-glycero-3-phosphoethanolamine <=> 1-Alkenyl-2-acylglycerol. O-1-Alk-1-enyl-2-acyl-sn-glycero-3-phosphoethanolamine + CMP <=> 1-Alkenyl-2-acylglycerol + CDP-ethanolamine (R07384, EC 2.7.8.1). Catalysed by ethanolaminephosphotransferase: 107795102, 107817652.
O-1-Alk-1-enyl-2-acyl-sn-glycero-3-phosphoethanolamine <=> 2-Acyl-1-(1-alkenyl)-sn-glycero-3-phosphate. O-1-Alk-1-enyl-2-acyl-sn-glycero-3-phosphoethanolamine + H2O <=> 2-Acyl-1-(1-alkenyl)-sn-glycero-3-phosphate + Ethanolamine (R07385, EC 3.1.4.4). Catalysed by phospholipase D1/2: 107759472, 107760012, 107761687, 107763913, 107764167, 107772442, 107774768, 107775273, PLD1, 107779964, 107780369, 107780633, 107780667, 107782014, 107785085, 107788090, 107790413, 107790804, 107791498, 107792301, 107802388, 107805287, 107811438, 107812789, 107816342, 107817599, 107818230, 107820441, 107820864, 107824503; phospholipase D3/4: 107775107, 107812157.
Phosphatidylinositol-3,4,5-trisphosphate <=> 1-Phosphatidyl-D-myo-inositol 4,5-bisphosphate. Phosphatidylinositol-3,4,5-trisphosphate + H2O <=> 1-Phosphatidyl-D-myo-inositol 4,5-bisphosphate + Orthophosphate (R04513, EC 3.1.3.67). Catalysed by phosphatidylinositol-3,4,5-trisphosphate 3-phosphatase and dual-specificity protein phosphatase PTEN: 107785220, 107792204, 107793083, 107798487, 107814783, 142171570.
D-Galactosyl-N-acetyl-D-galactosaminyl-(N-acetylneuraminyl)-D-galactosyl-D-glucosylceramide <=> N-Acetyl-D-galactosaminyl-(N-acetylneuraminyl)-D-galactosyl-D-glucosylceramide. D-Galactosyl-N-acetyl-D-galactosaminyl-(N-acetylneuraminyl)-D-galactosyl-D-glucosylceramide + H2O <=> N-Acetyl-D-galactosaminyl-(N-acetylneuraminyl)-D-galactosyl-D-glucosylceramide + D-Galactose (R04633, EC 3.2.1.23). Catalysed by beta-galactosidase: 107767083, 107787323.
N-Acetyl-D-galactosaminyl-(N-acetylneuraminyl)-D-galactosyl-D-glucosylceramide <=> GM3. N-Acetyl-D-galactosaminyl-(N-acetylneuraminyl)-D-galactosyl-D-glucosylceramide + H2O <=> GM3 + N-Acetyl-D-galactosamine (R04586, EC 3.2.1.52). Catalysed by hexosaminidase: 107763291, 107803148, 107820274, 107820709, 107821265, 107824971.
5-Hydroxyindoleacetaldehyde <=> 5-Hydroxyindoleacetate. 5-Hydroxyindoleacetaldehyde + NAD+ + H2O <=> 5-Hydroxyindoleacetate + H+ + NADH (R04903, EC 1.2.1.3). Catalysed by aldehyde dehydrogenase (NAD+): 107764230, 107766679, 107766867, 107775989, 107777569, 107782067, 107783944, 107794974, 107797234, 107801292, 107801557, 107802760, 107810490, 107823625; aldehyde dehydrogenase family 7 member A1: 107796971, 107816273.
5-Hydroxykynurenamine <=> 5-Hydroxykynurenine. 5-Hydroxykynurenamine + CO2 <=> 5-Hydroxykynurenine (R04909, EC 4.1.1.28). Catalysed by aromatic-L-amino-acid/L-tryptophan decarboxylase: 107788484, 107792430, 107816983, 107821692.
L-Selenocysteine <=> L-Selenocystathionine. O-Phosphorylhomoserine + L-Selenocysteine <=> L-Selenocystathionine + Orthophosphate (R04944, EC 2.5.1.48). Catalysed by cystathionine gamma-synthase: 107762350, 107771605, 107774020, 107803531, 107814266, metB.
L-Selenocystathionine <=> Selenohomocysteine. L-Selenocystathionine + H2O <=> Selenohomocysteine + Ammonia + Pyruvate (R04941, EC 4.4.1.13). Catalysed by cysteine-S-conjugate beta-lyase: 107760581, 107781475, 107784322, 107786229.
Selenohomocysteine <=> L-Selenomethionine. Selenohomocysteine + 5-Methyltetrahydropteroyltri-L-glutamate <=> L-Selenomethionine + Tetrahydropteroyltri-L-glutamate (R09365, EC 2.1.1.14). Catalysed by 5-methyltetrahydropteroyltriglutamate--homocysteine methyltransferase: 107763602, 107768359, 107791827, 107797732, 107811094, 107827442.
L-Selenomethionine <=> Methaneselenol. L-Selenomethionine + H2O <=> Methaneselenol + Ammonia + 2-Oxobutanoate (R04770, EC 4.4.1.11). Catalysed by methionine-gamma-lyase: 107759737, 107767855, 107799551, 107818807.
L-Selenomethionine <=> Se-Methylselenomethionine. S-Adenosyl-L-methionine + L-Selenomethionine <=> S-Adenosyl-L-homocysteine + Se-Methylselenomethionine (R04772, EC 2.1.1.12). Catalysed by methionine S-methyltransferase: 107773392, 107775022.
L-Selenomethionine <=> Selenomethionyl-tRNA(Met). ATP + L-Selenomethionine + tRNA(Met) <=> AMP + Diphosphate + Selenomethionyl-tRNA(Met) (R04773, EC 6.1.1.10). Catalysed by methionyl-tRNA synthetase: 107780548, 107793139, 107800068, 107807152, 107821561, 107821583, 107827843.
L-Selenocysteine <=> L-Selenocystathionine. O-Succinyl-L-homoserine + L-Selenocysteine <=> L-Selenocystathionine + Succinate (R04946, EC 2.5.1.48). Catalysed by cystathionine gamma-synthase: 107762350, 107771605, 107774020, 107803531, 107814266, metB.
GA1 <=> GA2. GA1 + H2O <=> GA2 + D-Galactose (R05112, EC 3.2.1.23). Catalysed by beta-galactosidase: 107767083, 107787323.
GA2 <=> Lactosylceramide. GA2 + H2O <=> Lactosylceramide + N-Acetyl-D-galactosamine (R03492, EC 3.2.1.52). Catalysed by hexosaminidase: 107763291, 107803148, 107820274, 107820709, 107821265, 107824971.
Guanosine 3'-phosphate <=> Guanosine. Guanosine 3'-phosphate + H2O <=> Guanosine + Orthophosphate (R02148, EC 3.1.3.6). Catalysed by 5'/3'-nucleotidase: 107785519, 107786271, 107799132, 107800420, 107819473, 107822872, 107825669, 107827844.
trans-3-Chloroacrylic acid <=> trans-3-Chloroallyl aldehyde. trans-3-Chloroallyl aldehyde + H2O <=> trans-3-Chloroacrylic acid + 2 H+ (R05237, EC 1.2.1.3). Catalysed by aldehyde dehydrogenase (NAD+): 107764230, 107766679, 107766867, 107775989, 107777569, 107782067, 107783944, 107794974, 107797234, 107801292, 107801557, 107802760, 107810490, 107823625.
trans-3-Chloroallyl aldehyde <=> trans-3-Chloro-2-propene-1-ol. trans-3-Chloro-2-propene-1-ol + NAD+ <=> trans-3-Chloroallyl aldehyde + NADH + H+ (R05233, EC 1.1.1.1). Catalysed by alcohol dehydrogenase: 107765740, 107787411, 107812917, 107827847; S-(hydroxymethyl)glutathione dehydrogenase / alcohol dehydrogenase: 107777450, 107788903, 107791841, 107795210, 107796670, 107800476, 107812182, 107829745.
cis-3-Chloroacrylic acid <=> cis-3-Chloroallyl aldehyde. cis-3-Chloroallyl aldehyde + H2O <=> cis-3-Chloroacrylic acid + 2 H+ (R05238, EC 1.2.1.3). Catalysed by aldehyde dehydrogenase (NAD+): 107764230, 107766679, 107766867, 107775989, 107777569, 107782067, 107783944, 107794974, 107797234, 107801292, 107801557, 107802760, 107810490, 107823625.
cis-3-Chloroallyl aldehyde <=> cis-3-Chloro-2-propene-1-ol. cis-3-Chloro-2-propene-1-ol + NAD+ <=> cis-3-Chloroallyl aldehyde + NADH + H+ (R05234, EC 1.1.1.1). Catalysed by alcohol dehydrogenase: 107765740, 107787411, 107812917, 107827847; S-(hydroxymethyl)glutathione dehydrogenase / alcohol dehydrogenase: 107777450, 107788903, 107791841, 107795210, 107796670, 107800476, 107812182, 107829745.
Chloroacetic acid <=> Chloroacetaldehyde. Chloroacetaldehyde + NAD+ + H2O <=> Chloroacetic acid + NADH + H+ (R05286, EC 1.2.1.3). Catalysed by aldehyde dehydrogenase (NAD+): 107764230, 107766679, 107766867, 107775989, 107777569, 107782067, 107783944, 107794974, 107797234, 107801292, 107801557, 107802760, 107810490, 107823625.
cis-2-Chloro-4-carboxymethylenebut-2-en-1,4-olide <=> 2-Chloromaleylacetate. cis-2-Chloro-4-carboxymethylenebut-2-en-1,4-olide + H2O <=> 2-Chloromaleylacetate (R05511, EC 3.1.1.45). Catalysed by carboxymethylenebutenolidase: 107761401, 107762794, 107777505, 107824354, 107829421.
1-Phosphatidyl-1D-myo-inositol 3,5-bisphosphate <=> 1-Phosphatidyl-1D-myo-inositol 3-phosphate. ATP + 1-Phosphatidyl-1D-myo-inositol 3-phosphate <=> ADP + 1-Phosphatidyl-1D-myo-inositol 3,5-bisphosphate (R05802, EC 2.7.1.150). Catalysed by 1-phosphatidylinositol-3-phosphate 5-kinase: 107763311, 107766204, 107770585, 107777281, 107779577, 107781803, 107787697, 107790510, 107794631, 107805475, 107811404, 107815166, 107821235, 107823115, 107828814.
L-Allothreonine <=> Glycine. L-Allothreonine <=> Glycine + Acetaldehyde (R06171, EC 4.1.2.48). Catalysed by threonine aldolase: 107779228, 107784859, 107820397.
Kaempferol <=> Quercetin. Kaempferol + [Reduced NADPH---hemoprotein reductase] + Oxygen <=> Quercetin + [Oxidized NADPH---hemoprotein reductase] + H2O (R06538, EC 1.14.14.82). Catalysed by flavonoid 3'-monooxygenase: F3'H, F3'H1.
(-)-Epicatechin <=> Cyanidin. (-)-Epicatechin + 2 NADP+ <=> Cyanidin + 2 NADPH + H+ (R06542, EC 1.3.1.77). Catalysed by anthocyanidin reductase: 107770662, 107829462.
Cyanidin <=> Leucocyanidin. Cyanidin + Succinate + CO2 + 2 H2O <=> Leucocyanidin + 2-Oxoglutarate + Oxygen + H+ (R05036, EC 1.14.20.4). Catalysed by anthocyanidin synthase: ANS2, ANS1.
Leucocyanidin <=> Taxifolin. Leucocyanidin + NADP+ <=> Taxifolin + NADPH + H+ (R03636, EC 1.1.1.219). Catalysed by bifunctional dihydroflavonol 4-reductase/flavanone 4-reductase: DFR2, DFR1.
Leucocyanidin <=> Taxifolin. Leucocyanidin + 2-Oxoglutarate + Oxygen <=> Taxifolin + Succinate + CO2 + H2O (R05723, EC 1.14.20.4). Catalysed by anthocyanidin synthase: ANS2, ANS1.
